Histidine Metabolism in Escherichia coli str. K-12 substr. MG1655
Subsystem of ijo1366_reduced (dmccloskey/SBaaS), a genome-scale metabolic model of Escherichia coli str. K-12 substr. MG1655. It holds 3 reactions and 1 gene.

1. phosphoribosylpyrophosphate synthetase, EC 2.7.6.1
   ATP + alpha-D-Ribose 5-phosphate -> AMP + 5-Phospho-alpha-D-ribose 1-diphosphate + H+  (cytoplasm)
   Genes: prs

2. PRPPS_reverse
   AMP + 5-Phospho-alpha-D-ribose 1-diphosphate + H+ -> ATP + alpha-D-Ribose 5-phosphate  (cytoplasm)
   Genes: prs

3. prpp_to_his-L
   L-Glutamine + ATP + 5-Phospho-alpha-D-ribose 1-diphosphate + 2 Nicotinamide adenine dinucleotide + 3 H2O -> 2 Nicotinamide adenine dinucleotide - reduced + L-Histidine + 5 H+ + Phosphate + 2 Diphosphate + 5-Amino-1-(5-Phospho-D-ribosyl)imidazole-4-carboxamide + 2-Oxoglutarate  (cytoplasm)